One subsystem of Lactobacillus rhamnosus strain BFE5264 (Tjmoutinho/Lactobacillus), a genome-scale metabolic model of Lacticaseibacillus rhamnosus: 3 reactions and 4 genes.
The model file names no subsystems; reactions are grouped by the subsystem or pathway that their identifiers have in BiGG, VMH, KEGG or MetaCyc, so a group may be only a fragment of its pathway.

1. ATP:acetate phosphotransferase, EC 2.7.2.1, 2.7.2.15
   ATP + Acetate <=> ADP + Acetylphosphate  (cytosol)
   Genes: 47715_._247_._peg_._1356 or 47715_._247_._peg_._2442

2. acetyl-CoA:phosphate acetyltransferase, EC 2.3.1.8
   Phosphate + Acetyl-CoA <=> CoA + Acetylphosphate  (cytosol)
   Genes: 47715_._247_._peg_._141

3. L-arginine:taurine amidinotransferase, EC 2.1.4.1
   L-Arginine + Taurine <=> Ornithine + Taurocyamine  (cytosol)
   Genes: 47715_._247_._peg_._1995

Subsystem: Taurine and hypotaurine metabolism